1118057.3 (emmamglass/ProbioticsAndWomensHealth): Alanine, aspartate and glutamate metabolism
Organism: Peptoniphilus grossensis ph5
13 reactions and 21 genes.
The model file names no subsystems; reactions are grouped by the subsystem or pathway that their identifiers have in BiGG, VMH, KEGG or MetaCyc, so a group may be only a fragment of its pathway.
The model names genes by KEGG entries, such as cex:CSE_12940. These are probably homologs, not this organism's own genes.

1. Alanine--Glyoxylate Aminotransferase (rxn32557_c), EC 2.6.1.44
   L-Alanine + Glyoxalate <-> Pyruvate + Glycine  (cytosol)
   Genes: cex:CSE_12940 or pas:Pars_1870

2. 2-Oxosuccinamate amidohydrolase (rxn24177_c), EC 3.5.1.-, 3.5.1.3
   2-Oxosuccinamate + H2O <-> NH3 + Oxaloacetate  (cytosol)
   Genes: tphg:FUT81_02775 or phar:NCTC13077_01565

3. 2-oxoglutarate-glutamate aminotransferase (rxn30355_c), EC 2.6.1.1
   L-Aspartate + 2-Oxoglutarate <-> L-Glutamate + Oxaloacetate  (cytosol)
   Genes: phar:NCTC13077_00461 or pfu:PF0522 or phar:NCTC13077_01602

4. Glutamate-Ammonia Ligase (rxn19836_c), EC 6.3.1.2
   ATP + NH3 + L-Glutamate -> ADP + Phosphate + L-Glutamine + H+  (cytosol)
   Genes: phar:NCTC13077_00242

5. GLUN (rxn30680_c), EC 3.5.1.2, 3.5.1.38, 6.3.5.4
   L-Glutamine + H2O -> L-Glutamate + NH3  (cytosol)
   Genes: tphg:FUT81_05720 or phar:NCTC13077_01036 or phar:NCTC13077_01579 or haxi:HAALTHF_04080n or sha:SH0383 or phar:NCTC13077_01622

6. GOGAT (rxn27889_c), EC 1.4.1.13
   NADP + 2 L-Glutamate <-> NADPH + 2-Oxoglutarate + L-Glutamine + H+  (cytosol)
   Genes: phar:NCTC13077_00267 or bbay:A4V04_07485

7. Glutamate Dehydrogenase 2 (rxn27887_c), EC 1.4.1.3, 1.4.1.4
   H2O + NADP + L-Glutamate <-> NADPH + NH3 + 2-Oxoglutarate + H+  (cytosol)
   Genes: phar:NCTC13077_00267 or bbay:A4V04_07485

8. 2-Oxoglutaramate amidohydrolase (rxn31885_c), EC 3.5.1.-, 3.5.1.111, 3.5.1.3
   2-Oxoglutaramate + H2O <-> NH3 + 2-Oxoglutarate  (cytosol)
   Genes: tphg:FUT81_02775 or phar:NCTC13077_01565

9. L-Glutamate:NAD+ oxidoreductase (deaminating) (rxn19827_c), EC 1.4.1.2, 1.4.1.3, 1.4.1.4
   H2O + NAD + L-Glutamate <-> NADH + NH3 + 2-Oxoglutarate + H+  (cytosol)
   Genes: phar:NCTC13077_01245

10. Glucosamine--Fructose-6-Phosphate Aminotransferase (Isomerizing) (rxn32371_c), EC 2.6.1.16
   L-Glutamine + D-fructose-6-phosphate <-> L-Glutamate + D-Glucosamine phosphate  (cytosol)
   Genes: phar:NCTC13077_00991

11. ASNN (rxn30618_c), EC 3.5.1.1, 3.5.1.38
   L-Asparagine + H2O -> NH3 + L-Aspartate  (cytosol)
   Genes: frc:KX01_641

12. L-ASPARTATE-OXIDASE-RXN (rxn32053_c), EC 1.4.3.16, 1.4.3.2
   H2O + O2 + L-Aspartate -> NH3 + H2O2 + Oxaloacetate  (cytosol)
   Genes: phar:NCTC13077_01352

13. L-Aspartate:ammonia ligase (AMP-forming) (rxn00340_c), EC 6.3.1.1, 6.3.5.4
   ATP + NH3 + L-Aspartate -> PPi + AMP + 2 H+ + L-Asparagine  (cytosol)
   Genes: phar:NCTC13077_00717

Genes: tphg:FUT81_05720, phar:NCTC13077_01036, phar:NCTC13077_01579, haxi:HAALTHF_04080n, sha:SH0383, phar:NCTC13077_01622, cex:CSE_12940, pas:Pars_1870, phar:NCTC13077_00242, phar:NCTC13077_00461, pfu:PF0522, phar:NCTC13077_01602, phar:NCTC13077_00267, bbay:A4V04_07485, frc:KX01_641, phar:NCTC13077_00991, phar:NCTC13077_01352, tphg:FUT81_02775, phar:NCTC13077_01565, phar:NCTC13077_01245, phar:NCTC13077_00717